Pathway: Metabolic pathways - Aliivibrio fischeri ES114 (part 1 of 8)
KEGG pathway vfi01100
Organism: Aliivibrio fischeri ES114 (Prokaryotes > Bacteria > other Gammaproteobacteria > Aliivibrio)
The steps and any description are KEGG's general ones. This genome's genes are matched to them by orthology.
Class: Pathway map

Fatty acid biosynthesis, elongation (module M00083, complete in this genome):
(1) Acetyl-[acyl-carrier protein] + Malonyl-[acyl-carrier protein] <=> Acetoacetyl-[acp]. Acetyl-[acyl-carrier protein] + Malonyl-[acyl-carrier protein] <=> Acetoacetyl-[acp] + CO2 + Acyl-carrier protein (R04355, EC 2.3.1.179, 2.3.1.41). Catalysed by 3-oxoacyl-[acyl-carrier-protein] synthase I: VF_0857, fabB (VF_1700); 3-oxoacyl-[acyl-carrier-protein] synthase II: VF_0860, fabF (VF_1738).
(2) Acetoacetyl-[acp] <=> (3R)-3-Hydroxybutanoyl-[acyl-carrier protein]. (3R)-3-Hydroxybutanoyl-[acyl-carrier protein] + NADP+ <=> Acetoacetyl-[acp] + NADPH + H+ (R04533, EC 1.1.1.100). Catalysed by 3-oxoacyl-[acyl-carrier protein] reductase: VF_0859, fabG (VF_1740).
(3) (3R)-3-Hydroxybutanoyl-[acyl-carrier protein] <=> But-2-enoyl-[acyl-carrier protein]. (3R)-3-Hydroxybutanoyl-[acyl-carrier protein] <=> But-2-enoyl-[acyl-carrier protein] + H2O (R04428, EC 4.2.1.59). Catalysed by 3-hydroxyacyl-[acyl-carrier protein] dehydratase / trans-2-decenoyl-[acyl-carrier protein] isomerase: fabA (VF_1292); 3-hydroxyacyl-[acyl-carrier-protein] dehydratase: fabZ (VF_1951).
(4) But-2-enoyl-[acyl-carrier protein] <=> Butyryl-[acp]. Butyryl-[acp] + NAD+ <=> But-2-enoyl-[acyl-carrier protein] + NADH + H+ (R04429, EC 1.3.1.9). Catalysed by enoyl-[acyl-carrier protein] reductase / trans-2-enoyl-CoA reductase (NAD+): VF_0888.
(5) Butyryl-[acp] + Malonyl-[acyl-carrier protein] <=> 3-Oxohexanoyl-[acp]. Butyryl-[acp] + Malonyl-[acyl-carrier protein] <=> 3-Oxohexanoyl-[acp] + CO2 + Acyl-carrier protein (R04952, EC 2.3.1.179, 2.3.1.41). Catalysed by 3-oxoacyl-[acyl-carrier-protein] synthase I: VF_0857, fabB; 3-oxoacyl-[acyl-carrier-protein] synthase II: VF_0860, fabF.
(6) 3-Oxohexanoyl-[acp] <=> (3R)-3-Hydroxyhexanoyl-[acyl-carrier protein]. (3R)-3-Hydroxyhexanoyl-[acyl-carrier protein] + NADP+ <=> 3-Oxohexanoyl-[acp] + NADPH + H+ (R04953, EC 1.1.1.100). Catalysed by 3-oxoacyl-[acyl-carrier protein] reductase: VF_0859, fabG.
(7) (3R)-3-Hydroxyhexanoyl-[acyl-carrier protein] <=> trans-Hex-2-enoyl-[acp]. (3R)-3-Hydroxyhexanoyl-[acyl-carrier protein] <=> trans-Hex-2-enoyl-[acp] + H2O (R04954, EC 4.2.1.59). Catalysed by 3-hydroxyacyl-[acyl-carrier protein] dehydratase / trans-2-decenoyl-[acyl-carrier protein] isomerase: fabA; 3-hydroxyacyl-[acyl-carrier-protein] dehydratase: fabZ.
(8) trans-Hex-2-enoyl-[acp] <=> Hexanoyl-[acp]. Hexanoyl-[acp] + NAD+ <=> trans-Hex-2-enoyl-[acp] + NADH + H+ (R04955, EC 1.3.1.9). Catalysed by enoyl-[acyl-carrier protein] reductase / trans-2-enoyl-CoA reductase (NAD+): VF_0888.
(9) Hexanoyl-[acp] + Malonyl-[acyl-carrier protein] <=> 3-Oxooctanoyl-[acp]. Hexanoyl-[acp] + Malonyl-[acyl-carrier protein] <=> 3-Oxooctanoyl-[acp] + CO2 + Acyl-carrier protein (R04957, EC 2.3.1.179, 2.3.1.41). Catalysed by 3-oxoacyl-[acyl-carrier-protein] synthase I: VF_0857, fabB; 3-oxoacyl-[acyl-carrier-protein] synthase II: VF_0860, fabF.
(10) 3-Oxooctanoyl-[acp] <=> (3R)-3-Hydroxyoctanoyl-[acyl-carrier protein]. (3R)-3-Hydroxyoctanoyl-[acyl-carrier protein] + NADP+ <=> 3-Oxooctanoyl-[acp] + NADPH + H+ (R04536, EC 1.1.1.100). Catalysed by 3-oxoacyl-[acyl-carrier protein] reductase: VF_0859, fabG.
(11) (3R)-3-Hydroxyoctanoyl-[acyl-carrier protein] <=> trans-Oct-2-enoyl-[acp]. (3R)-3-Hydroxyoctanoyl-[acyl-carrier protein] <=> trans-Oct-2-enoyl-[acp] + H2O (R04537, EC 4.2.1.59). Catalysed by 3-hydroxyacyl-[acyl-carrier protein] dehydratase / trans-2-decenoyl-[acyl-carrier protein] isomerase: fabA; 3-hydroxyacyl-[acyl-carrier-protein] dehydratase: fabZ.
(12) trans-Oct-2-enoyl-[acp] <=> Octanoyl-[acp]. Octanoyl-[acp] + NAD+ <=> trans-Oct-2-enoyl-[acp] + NADH + H+ (R04958, EC 1.3.1.9). Catalysed by enoyl-[acyl-carrier protein] reductase / trans-2-enoyl-CoA reductase (NAD+): VF_0888.
(13) Octanoyl-[acp] + Malonyl-[acyl-carrier protein] <=> 3-Oxodecanoyl-[acp]. Octanoyl-[acp] + Malonyl-[acyl-carrier protein] <=> 3-Oxodecanoyl-[acp] + CO2 + Acyl-carrier protein (R04960, EC 2.3.1.179, 2.3.1.41). Catalysed by 3-oxoacyl-[acyl-carrier-protein] synthase I: VF_0857, fabB; 3-oxoacyl-[acyl-carrier-protein] synthase II: VF_0860, fabF.
(14) 3-Oxodecanoyl-[acp] <=> (3R)-3-Hydroxydecanoyl-[acyl-carrier protein]. (3R)-3-Hydroxydecanoyl-[acyl-carrier protein] + NADP+ <=> 3-Oxodecanoyl-[acp] + NADPH (R04534, EC 1.1.1.100). Catalysed by 3-oxoacyl-[acyl-carrier protein] reductase: VF_0859, fabG.
(15) (3R)-3-Hydroxydecanoyl-[acyl-carrier protein] <=> trans-Dec-2-enoyl-[acp]. (3R)-3-Hydroxydecanoyl-[acyl-carrier protein] <=> trans-Dec-2-enoyl-[acp] + H2O (R04535, EC 4.2.1.59). Catalysed by 3-hydroxyacyl-[acyl-carrier protein] dehydratase / trans-2-decenoyl-[acyl-carrier protein] isomerase: fabA; 3-hydroxyacyl-[acyl-carrier-protein] dehydratase: fabZ.
(16) trans-Dec-2-enoyl-[acp] <=> Decanoyl-[acp]. Decanoyl-[acp] + NAD+ <=> trans-Dec-2-enoyl-[acp] + NADH + H+ (R04961, EC 1.3.1.9). Catalysed by enoyl-[acyl-carrier protein] reductase / trans-2-enoyl-CoA reductase (NAD+): VF_0888.
(17) Decanoyl-[acp] + Malonyl-[acyl-carrier protein] <=> 3-Oxododecanoyl-[acp]. Decanoyl-[acp] + Malonyl-[acyl-carrier protein] <=> 3-Oxododecanoyl-[acp] + CO2 + Acyl-carrier protein (R04963, EC 2.3.1.179, 2.3.1.41). Catalysed by 3-oxoacyl-[acyl-carrier-protein] synthase I: VF_0857, fabB; 3-oxoacyl-[acyl-carrier-protein] synthase II: VF_0860, fabF.
(18) 3-Oxododecanoyl-[acp] <=> (3R)-3-Hydroxydodecanoyl-[acyl-carrier protein]. (3R)-3-Hydroxydodecanoyl-[acyl-carrier protein] + NADP+ <=> 3-Oxododecanoyl-[acp] + NADPH + H+ (R04964, EC 1.1.1.100). Catalysed by 3-oxoacyl-[acyl-carrier protein] reductase: VF_0859, fabG.
(19) (3R)-3-Hydroxydodecanoyl-[acyl-carrier protein] <=> trans-Dodec-2-enoyl-[acp]. (3R)-3-Hydroxydodecanoyl-[acyl-carrier protein] <=> trans-Dodec-2-enoyl-[acp] + H2O (R04965, EC 4.2.1.59). Catalysed by 3-hydroxyacyl-[acyl-carrier protein] dehydratase / trans-2-decenoyl-[acyl-carrier protein] isomerase: fabA; 3-hydroxyacyl-[acyl-carrier-protein] dehydratase: fabZ.
(20) trans-Dodec-2-enoyl-[acp] <=> Dodecanoyl-[acyl-carrier protein]. Dodecanoyl-[acyl-carrier protein] + NAD+ <=> trans-Dodec-2-enoyl-[acp] + NADH + H+ (R04724, EC 1.3.1.9). Catalysed by enoyl-[acyl-carrier protein] reductase / trans-2-enoyl-CoA reductase (NAD+): VF_0888.
(21) Dodecanoyl-[acyl-carrier protein] + Malonyl-[acyl-carrier protein] <=> 3-Oxotetradecanoyl-[acp]. Dodecanoyl-[acyl-carrier protein] + Malonyl-[acyl-carrier protein] <=> 3-Oxotetradecanoyl-[acp] + CO2 + Acyl-carrier protein (R04726, EC 2.3.1.179, 2.3.1.41). Catalysed by 3-oxoacyl-[acyl-carrier-protein] synthase I: VF_0857, fabB; 3-oxoacyl-[acyl-carrier-protein] synthase II: VF_0860, fabF.
(22) 3-Oxotetradecanoyl-[acp] <=> (3R)-3-Hydroxytetradecanoyl-[acyl-carrier protein]. (3R)-3-Hydroxytetradecanoyl-[acyl-carrier protein] + NADP+ <=> 3-Oxotetradecanoyl-[acp] + NADPH + H+ (R04566, EC 1.1.1.100). Catalysed by 3-oxoacyl-[acyl-carrier protein] reductase: VF_0859, fabG.
(23) (3R)-3-Hydroxytetradecanoyl-[acyl-carrier protein] <=> trans-Tetradec-2-enoyl-[acp]. (3R)-3-Hydroxytetradecanoyl-[acyl-carrier protein] <=> trans-Tetradec-2-enoyl-[acp] + H2O (R04568, EC 4.2.1.59). Catalysed by 3-hydroxyacyl-[acyl-carrier protein] dehydratase / trans-2-decenoyl-[acyl-carrier protein] isomerase: fabA; 3-hydroxyacyl-[acyl-carrier-protein] dehydratase: fabZ.
(24) trans-Tetradec-2-enoyl-[acp] <=> Tetradecanoyl-[acp]. Tetradecanoyl-[acp] + NAD+ <=> trans-Tetradec-2-enoyl-[acp] + NADH + H+ (R04966, EC 1.3.1.9). Catalysed by enoyl-[acyl-carrier protein] reductase / trans-2-enoyl-CoA reductase (NAD+): VF_0888.
(25) Tetradecanoyl-[acp] + Malonyl-[acyl-carrier protein] <=> 3-Oxohexadecanoyl-[acp]. Tetradecanoyl-[acp] + Malonyl-[acyl-carrier protein] <=> 3-Oxohexadecanoyl-[acp] + CO2 + Acyl-carrier protein (R04968, EC 2.3.1.179, 2.3.1.41). Catalysed by 3-oxoacyl-[acyl-carrier-protein] synthase I: VF_0857, fabB; 3-oxoacyl-[acyl-carrier-protein] synthase II: VF_0860, fabF.
(26) 3-Oxohexadecanoyl-[acp] <=> (3R)-3-Hydroxypalmitoyl-[acyl-carrier protein]. (3R)-3-Hydroxypalmitoyl-[acyl-carrier protein] + NADP+ <=> 3-Oxohexadecanoyl-[acp] + NADPH + H+ (R04543, EC 1.1.1.100). Catalysed by 3-oxoacyl-[acyl-carrier protein] reductase: VF_0859, fabG.
(27) (3R)-3-Hydroxypalmitoyl-[acyl-carrier protein] <=> trans-Hexadec-2-enoyl-[acp]. (3R)-3-Hydroxypalmitoyl-[acyl-carrier protein] <=> trans-Hexadec-2-enoyl-[acp] + H2O (R04544, EC 4.2.1.59). Catalysed by 3-hydroxyacyl-[acyl-carrier protein] dehydratase / trans-2-decenoyl-[acyl-carrier protein] isomerase: fabA; 3-hydroxyacyl-[acyl-carrier-protein] dehydratase: fabZ.
(28) trans-Hexadec-2-enoyl-[acp] <=> Hexadecanoyl-[acp]. Hexadecanoyl-[acp] + NAD+ <=> trans-Hexadec-2-enoyl-[acp] + NADH + H+ (R04969, EC 1.3.1.9). Catalysed by enoyl-[acyl-carrier protein] reductase / trans-2-enoyl-CoA reductase (NAD+): VF_0888.

beta-Oxidation (module M00087, complete in this genome):
(1) Palmitoyl-CoA <=> trans-Hexadec-2-enoyl-CoA. Palmitoyl-CoA + FAD <=> trans-Hexadec-2-enoyl-CoA + FADH2 (R01279, EC 1.3.99.-). Catalysed by acyl-CoA dehydrogenase: fadE (VF_1932).
(2) trans-Hexadec-2-enoyl-CoA <=> (S)-3-Hydroxyhexadecanoyl-CoA. (S)-3-Hydroxyhexadecanoyl-CoA <=> trans-Hexadec-2-enoyl-CoA + H2O (R04738, EC 4.2.1.17). Catalysed by 3-hydroxyacyl-CoA dehydrogenase / enoyl-CoA hydratase / 3-hydroxybutyryl-CoA epimerase: fadJ (VF_1810); 3-hydroxyacyl-CoA dehydrogenase / enoyl-CoA hydratase / 3-hydroxybutyryl-CoA epimerase / enoyl-CoA isomerase: fadB (VF_0025).
(3) (S)-3-Hydroxyhexadecanoyl-CoA <=> 3-Oxopalmitoyl-CoA. (S)-3-Hydroxyhexadecanoyl-CoA + NAD+ <=> 3-Oxopalmitoyl-CoA + NADH + H+ (R04737, EC 1.1.1.35). Catalysed by 3-hydroxyacyl-CoA dehydrogenase / enoyl-CoA hydratase / 3-hydroxybutyryl-CoA epimerase: fadJ; 3-hydroxyacyl-CoA dehydrogenase / enoyl-CoA hydratase / 3-hydroxybutyryl-CoA epimerase / enoyl-CoA isomerase: fadB.
(4) 3-Oxopalmitoyl-CoA <=> Tetradecanoyl-CoA + Acetyl-CoA. Tetradecanoyl-CoA + Acetyl-CoA <=> CoA + 3-Oxopalmitoyl-CoA (R03991, EC 2.3.1.16). Catalysed by acetyl-CoA acyltransferase: fadA (VF_0024), fadI (VF_1811).
(5) Tetradecanoyl-CoA <=> trans-Tetradec-2-enoyl-CoA. Tetradecanoyl-CoA + FAD <=> trans-Tetradec-2-enoyl-CoA + FADH2 (R03990, EC 1.3.99.-). Catalysed by acyl-CoA dehydrogenase: fadE.
(6) trans-Tetradec-2-enoyl-CoA <=> (S)-3-Hydroxytetradecanoyl-CoA. (S)-3-Hydroxytetradecanoyl-CoA <=> trans-Tetradec-2-enoyl-CoA + H2O (R04740, EC 4.2.1.17). Catalysed by 3-hydroxyacyl-CoA dehydrogenase / enoyl-CoA hydratase / 3-hydroxybutyryl-CoA epimerase: fadJ; 3-hydroxyacyl-CoA dehydrogenase / enoyl-CoA hydratase / 3-hydroxybutyryl-CoA epimerase / enoyl-CoA isomerase: fadB.
(7) (S)-3-Hydroxytetradecanoyl-CoA <=> 3-Oxotetradecanoyl-CoA. (S)-3-Hydroxytetradecanoyl-CoA + NAD+ <=> 3-Oxotetradecanoyl-CoA + NADH (R04739, EC 1.1.1.35). Catalysed by 3-hydroxyacyl-CoA dehydrogenase / enoyl-CoA hydratase / 3-hydroxybutyryl-CoA epimerase: fadJ; 3-hydroxyacyl-CoA dehydrogenase / enoyl-CoA hydratase / 3-hydroxybutyryl-CoA epimerase / enoyl-CoA isomerase: fadB.
(8) 3-Oxotetradecanoyl-CoA <=> Lauroyl-CoA + Acetyl-CoA. Lauroyl-CoA + Acetyl-CoA <=> CoA + 3-Oxotetradecanoyl-CoA (R03858, EC 2.3.1.16). Catalysed by acetyl-CoA acyltransferase: fadA, fadI.
(9) Lauroyl-CoA <=> 2-trans-Dodecenoyl-CoA. Lauroyl-CoA + FAD <=> 2-trans-Dodecenoyl-CoA + FADH2 (R03857, EC 1.3.99.-). Catalysed by acyl-CoA dehydrogenase: fadE.
(10) 2-trans-Dodecenoyl-CoA <=> (S)-3-Hydroxydodecanoyl-CoA. (S)-3-Hydroxydodecanoyl-CoA <=> 2-trans-Dodecenoyl-CoA + H2O (R04170, EC 4.2.1.17). Catalysed by 3-hydroxyacyl-CoA dehydrogenase / enoyl-CoA hydratase / 3-hydroxybutyryl-CoA epimerase: fadJ; 3-hydroxyacyl-CoA dehydrogenase / enoyl-CoA hydratase / 3-hydroxybutyryl-CoA epimerase / enoyl-CoA isomerase: fadB.
(11) (S)-3-Hydroxydodecanoyl-CoA <=> 3-Oxododecanoyl-CoA. (S)-3-Hydroxydodecanoyl-CoA + NAD+ <=> 3-Oxododecanoyl-CoA + NADH + H+ (R04741, EC 1.1.1.35). Catalysed by 3-hydroxyacyl-CoA dehydrogenase / enoyl-CoA hydratase / 3-hydroxybutyryl-CoA epimerase: fadJ; 3-hydroxyacyl-CoA dehydrogenase / enoyl-CoA hydratase / 3-hydroxybutyryl-CoA epimerase / enoyl-CoA isomerase: fadB.
(12) 3-Oxododecanoyl-CoA <=> Decanoyl-CoA + Acetyl-CoA. Decanoyl-CoA + Acetyl-CoA <=> CoA + 3-Oxododecanoyl-CoA (R04742, EC 2.3.1.16). Catalysed by acetyl-CoA acyltransferase: fadA, fadI.
(13) Decanoyl-CoA <=> trans-Dec-2-enoyl-CoA. Decanoyl-CoA + FAD <=> trans-Dec-2-enoyl-CoA + FADH2 (R04754, EC 1.3.99.-). Catalysed by acyl-CoA dehydrogenase: fadE.
(14) trans-Dec-2-enoyl-CoA <=> (S)-Hydroxydecanoyl-CoA. (S)-Hydroxydecanoyl-CoA <=> trans-Dec-2-enoyl-CoA + H2O (R04744, EC 4.2.1.17). Catalysed by 3-hydroxyacyl-CoA dehydrogenase / enoyl-CoA hydratase / 3-hydroxybutyryl-CoA epimerase: fadJ; 3-hydroxyacyl-CoA dehydrogenase / enoyl-CoA hydratase / 3-hydroxybutyryl-CoA epimerase / enoyl-CoA isomerase: fadB.
(15) (S)-Hydroxydecanoyl-CoA <=> 3-Oxodecanoyl-CoA. Reaction R04743. No gene is listed for this step.
(16) 3-Oxodecanoyl-CoA <=> Octanoyl-CoA + Acetyl-CoA. Octanoyl-CoA + Acetyl-CoA <=> CoA + 3-Oxodecanoyl-CoA (R03778, EC 2.3.1.16). Catalysed by acetyl-CoA acyltransferase: fadA, fadI.
(17) Octanoyl-CoA <=> trans-Oct-2-enoyl-CoA. Octanoyl-CoA + FAD <=> trans-Oct-2-enoyl-CoA + FADH2 (R03777, EC 1.3.99.-). Catalysed by acyl-CoA dehydrogenase: fadE.
(18) trans-Oct-2-enoyl-CoA <=> (S)-3-Hydroxyoctanoyl-CoA. (S)-3-Hydroxyoctanoyl-CoA <=> trans-Oct-2-enoyl-CoA + H2O (R04746, EC 4.2.1.17). Catalysed by 3-hydroxyacyl-CoA dehydrogenase / enoyl-CoA hydratase / 3-hydroxybutyryl-CoA epimerase: fadJ; 3-hydroxyacyl-CoA dehydrogenase / enoyl-CoA hydratase / 3-hydroxybutyryl-CoA epimerase / enoyl-CoA isomerase: fadB.
(19) (S)-3-Hydroxyoctanoyl-CoA <=> 3-Oxooctanoyl-CoA. (S)-3-Hydroxyoctanoyl-CoA + NAD+ <=> 3-Oxooctanoyl-CoA + NADH + H+ (R04745, EC 1.1.1.35). Catalysed by 3-hydroxyacyl-CoA dehydrogenase / enoyl-CoA hydratase / 3-hydroxybutyryl-CoA epimerase: fadJ; 3-hydroxyacyl-CoA dehydrogenase / enoyl-CoA hydratase / 3-hydroxybutyryl-CoA epimerase / enoyl-CoA isomerase: fadB.
(20) 3-Oxooctanoyl-CoA <=> Hexanoyl-CoA + Acetyl-CoA. Hexanoyl-CoA + Acetyl-CoA <=> CoA + 3-Oxooctanoyl-CoA (R04747, EC 2.3.1.16). Catalysed by acetyl-CoA acyltransferase: fadA, fadI.
(21) Hexanoyl-CoA <=> trans-Hex-2-enoyl-CoA. Hexanoyl-CoA + FAD <=> trans-Hex-2-enoyl-CoA + FADH2 (R04751, EC 1.3.99.-). Catalysed by acyl-CoA dehydrogenase: fadE.
(22) trans-Hex-2-enoyl-CoA <=> (S)-Hydroxyhexanoyl-CoA. (S)-Hydroxyhexanoyl-CoA <=> trans-Hex-2-enoyl-CoA + H2O (R04749, EC 4.2.1.17). Catalysed by 3-hydroxyacyl-CoA dehydrogenase / enoyl-CoA hydratase / 3-hydroxybutyryl-CoA epimerase: fadJ; 3-hydroxyacyl-CoA dehydrogenase / enoyl-CoA hydratase / 3-hydroxybutyryl-CoA epimerase / enoyl-CoA isomerase: fadB.
(23) (S)-Hydroxyhexanoyl-CoA <=> 3-Oxohexanoyl-CoA. (S)-Hydroxyhexanoyl-CoA + NAD+ <=> 3-Oxohexanoyl-CoA + NADH + H+ (R04748, EC 1.1.1.35). Catalysed by 3-hydroxyacyl-CoA dehydrogenase / enoyl-CoA hydratase / 3-hydroxybutyryl-CoA epimerase: fadJ; 3-hydroxyacyl-CoA dehydrogenase / enoyl-CoA hydratase / 3-hydroxybutyryl-CoA epimerase / enoyl-CoA isomerase: fadB.
(24) 3-Oxohexanoyl-CoA <=> Butanoyl-CoA + Acetyl-CoA. Acetyl-CoA + Butanoyl-CoA <=> CoA + 3-Oxohexanoyl-CoA (R01177, EC 2.3.1.16). Catalysed by acetyl-CoA acyltransferase: fadA, fadI.
(25) Butanoyl-CoA <=> Crotonoyl-CoA. Butanoyl-CoA + FAD <=> FADH2 + Crotonoyl-CoA (R01175, EC 1.3.99.-). Catalysed by acyl-CoA dehydrogenase: fadE.
(26) Crotonoyl-CoA <=> (S)-3-Hydroxybutanoyl-CoA. (S)-3-Hydroxybutanoyl-CoA <=> Crotonoyl-CoA + H2O (R03026, EC 4.2.1.17). Catalysed by 3-hydroxyacyl-CoA dehydrogenase / enoyl-CoA hydratase / 3-hydroxybutyryl-CoA epimerase: fadJ; 3-hydroxyacyl-CoA dehydrogenase / enoyl-CoA hydratase / 3-hydroxybutyryl-CoA epimerase / enoyl-CoA isomerase: fadB.
(27) (S)-3-Hydroxybutanoyl-CoA <=> Acetoacetyl-CoA. (S)-3-Hydroxybutanoyl-CoA + NAD+ <=> Acetoacetyl-CoA + NADH + H+ (R01975, EC 1.1.1.35). Catalysed by 3-hydroxyacyl-CoA dehydrogenase / enoyl-CoA hydratase / 3-hydroxybutyryl-CoA epimerase: fadJ; 3-hydroxyacyl-CoA dehydrogenase / enoyl-CoA hydratase / 3-hydroxybutyryl-CoA epimerase / enoyl-CoA isomerase: fadB.
(28) Acetoacetyl-CoA <=> Acetyl-CoA. 2 Acetyl-CoA <=> CoA + Acetoacetyl-CoA (R00238, EC 2.3.1.16). Catalysed by acetyl-CoA acyltransferase: fadA, fadI.

Tetrahydrofolate biosynthesis, GTP => THF (module M00126, complete in this genome):
(1) GTP <=> Formamidopyrimidine nucleoside triphosphate. GTP + H2O <=> Formamidopyrimidine nucleoside triphosphate (R00428, EC 3.5.4.16). Catalysed by GTP cyclohydrolase IA: folE (VF_1607).
(2) Formamidopyrimidine nucleoside triphosphate <=> 2,5-Diaminopyrimidine nucleoside triphosphate. Formamidopyrimidine nucleoside triphosphate + H2O <=> 2,5-Diaminopyrimidine nucleoside triphosphate + Formate (R05046, EC 3.5.4.16). Catalysed by GTP cyclohydrolase IA: folE.
(3) 2,5-Diaminopyrimidine nucleoside triphosphate <=> 2,5-Diamino-6-(5'-triphosphoryl-3',4'-trihydroxy-2'-oxopentyl)-amino-4-oxopyrimidine (R05048, EC 3.5.4.16). Catalysed by GTP cyclohydrolase IA: folE.
(4) 2,5-Diamino-6-(5'-triphosphoryl-3',4'-trihydroxy-2'-oxopentyl)-amino-4-oxopyrimidine <=> 7,8-Dihydroneopterin 3'-triphosphate. 7,8-Dihydroneopterin 3'-triphosphate + H2O <=> 2,5-Diamino-6-(5'-triphosphoryl-3',4'-trihydroxy-2'-oxopentyl)-amino-4-oxopyrimidine (R04639, EC 3.5.4.16). Catalysed by GTP cyclohydrolase IA: folE.
(5) 7,8-Dihydroneopterin 3'-triphosphate <=> Dihydroneopterin phosphate. 7,8-Dihydroneopterin 3'-triphosphate + H2O <=> Dihydroneopterin phosphate + Diphosphate (R04638, EC 3.6.1.67). Catalysed by dihydroneopterin triphosphate diphosphatase: VF_1352.
(6) Dihydroneopterin phosphate <=> 7,8-Dihydroneopterin. Reaction R04621. No gene is listed for this step.
(7) 7,8-Dihydroneopterin <=> 6-(Hydroxymethyl)-7,8-dihydropterin. 7,8-Dihydroneopterin <=> Glycolaldehyde + 6-(Hydroxymethyl)-7,8-dihydropterin (R03504, EC 4.1.2.25). Catalysed by 7,8-dihydroneopterin aldolase/epimerase/oxygenase: folB (VF_2247).
(8) 6-(Hydroxymethyl)-7,8-dihydropterin <=> 6-Hydroxymethyl-7,8-dihydropterin diphosphate. ATP + 6-(Hydroxymethyl)-7,8-dihydropterin <=> AMP + 6-Hydroxymethyl-7,8-dihydropterin diphosphate (R03503, EC 2.7.6.3). Catalysed by 2-amino-4-hydroxy-6-hydroxymethyldihydropteridine diphosphokinase: folK (VF_2168), VF_2246.
(9) From the product of step 7: 6-(Hydroxymethyl)-7,8-dihydropterin <=> Dihydropteroate. 6-(Hydroxymethyl)-7,8-dihydropterin + 4-Aminobenzoate <=> Dihydropteroate + H2O (R03066, EC 2.5.1.15). Catalysed by dihydropteroate synthase: folP (VF_0480).
(10) From the product of step 8: 6-Hydroxymethyl-7,8-dihydropterin diphosphate <=> Dihydropteroate. 6-Hydroxymethyl-7,8-dihydropterin diphosphate + 4-Aminobenzoate <=> Diphosphate + Dihydropteroate (R03067, EC 2.5.1.15). Catalysed by dihydropteroate synthase: folP.
(11) Dihydropteroate <=> Dihydrofolate. ATP + Dihydropteroate + L-Glutamate <=> ADP + Orthophosphate + Dihydrofolate (R02237, EC 6.3.2.12, 6.3.2.17). Catalysed by dihydrofolate synthase / folylpolyglutamate synthase: folC (VF_1694).
(12) Dihydrofolate <=> Tetrahydrofolate. Tetrahydrofolate + NAD+ <=> Dihydrofolate + NADH + H+ (R00936, EC 1.5.1.3). Catalysed by dihydrofolate reductase: folA (VF_0284). Alternatively: Tetrahydrofolate + NADP+ <=> Dihydrofolate + NADPH + H+ (R00939, EC 1.5.1.3). Catalysed by dihydrofolate reductase: folA.

De novo purine biosynthesis, PRPP + glutamine => IMP (module M00048, complete in this genome):
(1) 5-Phospho-alpha-D-ribose 1-diphosphate + L-Glutamine <=> 5-Phosphoribosylamine. 5-Phosphoribosylamine + Diphosphate + L-Glutamate <=> L-Glutamine + 5-Phospho-alpha-D-ribose 1-diphosphate + H2O (R01072, EC 2.4.2.14). Catalysed by amidophosphoribosyltransferase: purF (VF_1691).
(2) 5-Phosphoribosylamine <=> 5'-Phosphoribosylglycinamide. ATP + 5-Phosphoribosylamine + Glycine <=> ADP + Orthophosphate + 5'-Phosphoribosylglycinamide (R04144, EC 6.3.4.13). Catalysed by phosphoribosylamine---glycine ligase: purD (VF_2395).
(3) 5'-Phosphoribosylglycinamide <=> 5'-Phosphoribosyl-N-formylglycinamide. 10-Formyltetrahydrofolate + 5'-Phosphoribosylglycinamide <=> Tetrahydrofolate + 5'-Phosphoribosyl-N-formylglycinamide (R04325, EC 2.1.2.2). Catalysed by phosphoribosylglycinamide formyltransferase 1: purN (VF_1929). Alternatively: Formate + ATP + 5'-Phosphoribosylglycinamide <=> ADP + Orthophosphate + 5'-Phosphoribosyl-N-formylglycinamide (R06974, EC 6.3.1.21). Catalysed by phosphoribosylglycinamide formyltransferase 2: purT (VF_1487).
(4) 5'-Phosphoribosyl-N-formylglycinamide <=> 2-(Formamido)-N1-(5'-phosphoribosyl)acetamidine. ATP + 5'-Phosphoribosyl-N-formylglycinamide + L-Glutamine + H2O <=> ADP + Orthophosphate + 2-(Formamido)-N1-(5'-phosphoribosyl)acetamidine + L-Glutamate (R04463, EC 6.3.5.3). Catalysed by phosphoribosylformylglycinamidine synthase: purL (VF_0652).
(5) 2-(Formamido)-N1-(5'-phosphoribosyl)acetamidine <=> Aminoimidazole ribotide. ATP + 2-(Formamido)-N1-(5'-phosphoribosyl)acetamidine <=> ADP + Orthophosphate + Aminoimidazole ribotide (R04208, EC 6.3.3.1). Catalysed by phosphoribosylformylglycinamidine cyclo-ligase: purM (VF_1928).
(6) Aminoimidazole ribotide <=> 5-Carboxyamino-1-(5-phospho-D-ribosyl)imidazole. ATP + Aminoimidazole ribotide + HCO3- <=> ADP + Orthophosphate + 5-Carboxyamino-1-(5-phospho-D-ribosyl)imidazole (R07404, EC 6.3.4.18). Catalysed by 5-(carboxyamino)imidazole ribonucleotide synthase: purK (VF_2538).
(7) 5-Carboxyamino-1-(5-phospho-D-ribosyl)imidazole <=> 1-(5-Phospho-D-ribosyl)-5-amino-4-imidazolecarboxylate (R07405, EC 5.4.99.18). Catalysed by 5-(carboxyamino)imidazole ribonucleotide mutase: purE (VF_2537).
(8) 1-(5-Phospho-D-ribosyl)-5-amino-4-imidazolecarboxylate <=> 1-(5'-Phosphoribosyl)-5-amino-4-(N-succinocarboxamide)-imidazole. ATP + 1-(5-Phospho-D-ribosyl)-5-amino-4-imidazolecarboxylate + L-Aspartate <=> ADP + Orthophosphate + 1-(5'-Phosphoribosyl)-5-amino-4-(N-succinocarboxamide)-imidazole (R04591, EC 6.3.2.6). Catalysed by phosphoribosylaminoimidazole-succinocarboxamide synthase: purC (VF_1498).
(9) 1-(5'-Phosphoribosyl)-5-amino-4-(N-succinocarboxamide)-imidazole <=> 1-(5'-Phosphoribosyl)-5-amino-4-imidazolecarboxamide. 1-(5'-Phosphoribosyl)-5-amino-4-(N-succinocarboxamide)-imidazole <=> Fumarate + 1-(5'-Phosphoribosyl)-5-amino-4-imidazolecarboxamide (R04559, EC 4.3.2.2). Catalysed by adenylosuccinate lyase: purB (VF_1786).
(10) 1-(5'-Phosphoribosyl)-5-amino-4-imidazolecarboxamide <=> 1-(5'-Phosphoribosyl)-5-formamido-4-imidazolecarboxamide. 10-Formyltetrahydrofolate + 1-(5'-Phosphoribosyl)-5-amino-4-imidazolecarboxamide <=> Tetrahydrofolate + 1-(5'-Phosphoribosyl)-5-formamido-4-imidazolecarboxamide (R04560, EC 2.1.2.3). Catalysed by phosphoribosylaminoimidazolecarboxamide formyltransferase / IMP cyclohydrolase: purH (VF_2394).
(11) 1-(5'-Phosphoribosyl)-5-formamido-4-imidazolecarboxamide <=> IMP. IMP + H2O <=> 1-(5'-Phosphoribosyl)-5-formamido-4-imidazolecarboxamide (R01127, EC 3.5.4.10). Catalysed by phosphoribosylaminoimidazolecarboxamide formyltransferase / IMP cyclohydrolase: purH.

Pentose phosphate pathway (Pentose phosphate cycle) (module M00004, complete in this genome):
(1) beta-D-Glucose 6-phosphate <=> D-Glucono-1,5-lactone 6-phosphate. beta-D-Glucose 6-phosphate + NADP+ <=> D-Glucono-1,5-lactone 6-phosphate + NADPH + H+ (R02736, EC 1.1.1.363, 1.1.1.49). Catalysed by glucose-6-phosphate 1-dehydrogenase: zwf (VF_A0468). Alternatively: beta-D-Glucose 6-phosphate + NAD+ <=> D-Glucono-1,5-lactone 6-phosphate + NADH + H+ (R10907, EC 1.1.1.363). Catalysed by glucose-6-phosphate 1-dehydrogenase: zwf.
(2) D-Glucono-1,5-lactone 6-phosphate <=> 6-Phospho-D-gluconate. D-Glucono-1,5-lactone 6-phosphate + H2O <=> 6-Phospho-D-gluconate (R02035, EC 3.1.1.31). Catalysed by 6-phosphogluconolactonase: VF_A0469.
(3) 6-Phospho-D-gluconate <=> D-Ribulose 5-phosphate. 6-Phospho-D-gluconate + NADP+ <=> D-Ribulose 5-phosphate + CO2 + NADPH + H+ (R01528, EC 1.1.1.44). Catalysed by 6-phosphogluconate dehydrogenase: gnd (VF_A0470). Alternatively: 6-Phospho-D-gluconate + NAD+ <=> D-Ribulose 5-phosphate + CO2 + NADH + H+ (R10221, EC 1.1.1.343). Catalysed by 6-phosphogluconate dehydrogenase: gnd.
(4) D-Ribulose 5-phosphate <=> D-Xylulose 5-phosphate (R01529, EC 5.1.3.1). Catalysed by ribulose-phosphate 3-epimerase: rpe (VF_2288).
(5) From the product of step 3: D-Ribulose 5-phosphate <=> D-Ribose 5-phosphate. D-Ribose 5-phosphate <=> D-Ribulose 5-phosphate (R01056, EC 5.3.1.6). Catalysed by ribose 5-phosphate isomerase A: rpiA (VF_2105).
(6) D-Ribose 5-phosphate + D-Xylulose 5-phosphate <=> Sedoheptulose 7-phosphate + D-Glyceraldehyde 3-phosphate. Sedoheptulose 7-phosphate + D-Glyceraldehyde 3-phosphate <=> D-Ribose 5-phosphate + D-Xylulose 5-phosphate (R01641, EC 2.2.1.1). Catalysed by transketolase: tktA (VF_0440), tktB (VF_A0686).
(7) Sedoheptulose 7-phosphate + D-Glyceraldehyde 3-phosphate <=> D-Erythrose 4-phosphate + D-Fructose 6-phosphate (R08575, EC 2.2.1.2). Catalysed by transaldolase: talB (VF_A0685).
(8) D-Erythrose 4-phosphate + D-Xylulose 5-phosphate <=> D-Fructose 6-phosphate + D-Glyceraldehyde 3-phosphate. D-Fructose 6-phosphate + D-Glyceraldehyde 3-phosphate <=> D-Erythrose 4-phosphate + D-Xylulose 5-phosphate (R01067, EC 2.2.1.1). Catalysed by transketolase: tktA, tktB.
(9) D-Fructose 6-phosphate <=> alpha-D-Glucose 6-phosphate. alpha-D-Glucose 6-phosphate <=> D-Fructose 6-phosphate (R13199, EC 5.3.1.9). Catalysed by glucose-6-phosphate isomerase: pgi (VF_0304).
(10) alpha-D-Glucose 6-phosphate <=> beta-D-Glucose 6-phosphate (R02739, EC 5.1.3.15, 5.3.1.9). Catalysed by glucose-6-phosphate 1-epimerase: yeaD (VF_0912); glucose-6-phosphate isomerase: pgi.

Citrate cycle (TCA cycle, Krebs cycle) (module M00009, complete in this genome):
(1) Acetyl-CoA + Oxaloacetate <=> Citrate. Citrate + CoA <=> Acetyl-CoA + H2O + Oxaloacetate (R00351, EC 2.3.3.1). Catalysed by citrate synthase: gltA (VF_0818).
(2) Citrate <=> Isocitrate. Citrate <=> cis-Aconitate + H2O (R01325, EC 4.2.1.3). Catalysed by aconitate hydratase 2 / 2-methylisocitrate dehydratase: acnB (VF_2158). Then: Isocitrate <=> cis-Aconitate + H2O (R01900, EC 4.2.1.3). Catalysed by aconitate hydratase 2 / 2-methylisocitrate dehydratase: acnB. Alternatively: Citrate <=> Isocitrate (R01324, EC 4.2.1.3). Catalysed by aconitate hydratase 2 / 2-methylisocitrate dehydratase: acnB.
(3) Isocitrate <=> 2-Oxoglutarate. Isocitrate + NADP+ <=> Oxalosuccinate + NADPH + H+ (R01899, EC 1.1.1.42). Catalysed by isocitrate dehydrogenase: VF_1775. Then: Oxalosuccinate <=> 2-Oxoglutarate + CO2 (R00268, EC 1.1.1.42). Catalysed by isocitrate dehydrogenase: VF_1775. Alternatively: Isocitrate + NADP+ <=> 2-Oxoglutarate + CO2 + NADPH + H+ (R00267, EC 1.1.1.42). Catalysed by isocitrate dehydrogenase: VF_1775.
(4) 2-Oxoglutarate + Enzyme N6-(lipoyl)lysine => [Dihydrolipoyllysine-residue succinyltransferase] S-succinyldihydrolipoyllysine. 2-Oxoglutarate + Thiamin diphosphate <=> 3-Carboxy-1-hydroxypropyl-ThPP + CO2 (R00621, EC 1.2.4.2). Catalysed by 2-oxoglutarate dehydrogenase E1 component: sucA (VF_0823). Then: 3-Carboxy-1-hydroxypropyl-ThPP + Enzyme N6-(lipoyl)lysine <=> [Dihydrolipoyllysine-residue succinyltransferase] S-succinyldihydrolipoyllysine + Thiamin diphosphate (R03316, EC 1.2.4.2). Catalysed by 2-oxoglutarate dehydrogenase E1 component: sucA. Alternatively: 2-Oxoglutarate + Enzyme N6-(lipoyl)lysine <=> [Dihydrolipoyllysine-residue succinyltransferase] S-succinyldihydrolipoyllysine + CO2 (R01700, EC 1.2.4.2). Catalysed by 2-oxoglutarate dehydrogenase E1 component: sucA.
(5) [Dihydrolipoyllysine-residue succinyltransferase] S-succinyldihydrolipoyllysine => Succinyl-CoA + Enzyme N6-(dihydrolipoyl)lysine. Succinyl-CoA + Enzyme N6-(dihydrolipoyl)lysine <=> CoA + [Dihydrolipoyllysine-residue succinyltransferase] S-succinyldihydrolipoyllysine (R02570, EC 2.3.1.61). Catalysed by 2-oxoglutarate dehydrogenase E2 component (dihydrolipoamide succinyltransferase): sucB (VF_0824).
(6) Enzyme N6-(dihydrolipoyl)lysine <=> Enzyme N6-(lipoyl)lysine. Enzyme N6-(dihydrolipoyl)lysine + NAD+ <=> Enzyme N6-(lipoyl)lysine + NADH + H+ (R07618, EC 1.8.1.4). Catalysed by dihydrolipoyl dehydrogenase: lpd (VF_2178), VF_2301.
(7) Succinyl-CoA <=> Succinate. ATP + Succinate + CoA <=> ADP + Orthophosphate + Succinyl-CoA (R00405, EC 6.2.1.5). Catalysed by succinyl-CoA synthetase alpha subunit: sucD (VF_0826); succinyl-CoA synthetase beta subunit: sucC (VF_0825).
